Cofactor and Prosthetic Group Metabolism in an organism or community that the file does not name
Subsystem of bin_41 (msysbio/microbetag), a genome-scale metabolic model of an organism or community that the file does not name. It holds 10 reactions and 8 genes.
The model file names no subsystems; reactions are grouped by the subsystem or pathway that their identifiers have in BiGG, VMH, KEGG or MetaCyc, so a group may be only a fragment of its pathway.

1. ATP:GTP 3'-diphosphotransferase (GTPDPK_1), EC 2.7.6.5
   ATP + GTP => AMP + Guanosine 3'-diphosphate 5'-triphosphate + H+  (cytosol)
   Genes: SCN18_26_2_15_R1_F_scaffold_115_48020_50434__
   Rhea 22088, 22089; KEGG R00429; MetaNetX MNXR100457

2. Nucleotide phosphatase (NP1_1)
   Nicotinate D-ribonucleoside + Phosphate <=> Nicotinate + Alpha-D-Ribose 1-phosphate + H+  (cytosol)

3. Staphyloferrin A Mediated Iron Acquisition (SMIA1)
   Fe2+ + Staphyloferrin A <=> Iron bound extracellular staphyloferrin A  (extracellular space)
   Genes: SCN18_26_2_15_R1_F_scaffold_142_80274_81146__

4. Staphyloferrin B Mediated Iron Acquisition (SMIB1)
   Fe2+ + Staphyloferrin B <=> Iron bound extracellular staphyloferrin B  (extracellular space)
   Genes: SCN18_26_2_15_R1_F_scaffold_142_80274_81146__

5. Hydrogen peroxide reductase (thioredoxin) (THIORDXi), EC 1.11.1.15, 1.11.1.16
   Hydrogen peroxide + Reduced thioredoxin => 2 H2O + Oxidized thioredoxin  (cytosol)
   Genes: SCN18_26_2_15_R1_F_scaffold_115_76067_76564__ or SCN18_26_2_15_R1_F_scaffold_289_23120_23446__ or (SCN18_26_2_15_R1_F_scaffold_115_76067_76564__ and SCN18_26_2_15_R1_F_scaffold_289_23120_23446__)
   MetaNetX MNXR104815

6. Glycine-cleavage complex (GCCa_1)
   GcvH N6-(lipoyl)lysine + Glycine + H+ => CO2 + S-Aminomethyldihydrolipoylprotein (gcvH)  (cytosol)
   Genes: SCN18_26_2_15_R1_F_scaffold_65_231669_232049__ and SCN18_26_2_15_R1_F_scaffold_65_234520_235986__

7. Glycine cleavage complex (GCCb_1)
   S-Aminomethyldihydrolipoylprotein (gcvH) + 5,6,7,8-Tetrahydrofolate => Dihydrolipolprotein (gcvH) + 5,10-Methylenetetrahydrofolate + Ammonium  (cytosol)
   Genes: SCN18_26_2_15_R1_F_scaffold_65_231669_232049__

8. Glycine-cleavage complex (GCCc_1)
   Dihydrolipolprotein (gcvH) + NAD+ <=> GcvH N6-(lipoyl)lysine + H+ + NADH  (cytosol)
   Genes: SCN18_26_2_15_R1_F_scaffold_65_220748_222145__ and SCN18_26_2_15_R1_F_scaffold_65_231669_232049__

9. GcvH-L complex ADP ribosylation (GCVHADPr)
   N-Lipoyl gcvh-L protein + NAD+ => N-Lipoyl ADP-ribose gcvh-L protein + Nicotinamide  (cytosol)

10. GcvH-L complex reverse ADP ribosylation (GCVHRADPr)
   N-Lipoyl ADP-ribose gcvh-L protein + H2O => ADPribose + N-Lipoyl gcvh-L protein + H+  (cytosol)
   Genes: SCN18_26_2_15_R1_F_scaffold_124_162247_163098__